One subsystem of AGORA2 Staphylococcus epidermidis NIH04003, a genome-scale metabolic model of Staphylococcus epidermidis NIH04003, version 2.01: 6 reactions and 5 genes.

1. ATP:1D-Myo-Inositol-1, 3, 4, 6-Tetrakisphosphate 5-Phosphotransferase, EC 2.7.1.140
   ATP + myo-inositol 1,3,4,6-tetrakisphosphate(8-) -> ADP + proton + myo-inositol 1,3,4,5,6-pentakisphosphate(10-)  (cytosol)
   Genes: WP_001829786.1 or HMPREF1387_RS05430

2. myo-Inositol-hexakisphosphate 6-phosphohydrolase
   Water + myo-inositol hexakisphosphate(12-) <-> myo-inositol 1,3,4,5,6-pentakisphosphate(10-) + hydrogenphosphate  (cytosol)
   Genes: HMPREF1387_RS06220

3. Myo-Inositol 1-Phosphatase, EC 3.1.3.25
   Water + 1D-myo-inositol 1-phosphate(2-) -> myo-inositol + hydrogenphosphate  (cytosol)
   Genes: HMPREF1387_RS09045

4. Myo-Inositol 3-Phosphatase, EC 3.1.3.25
   Water + 1D-myo-inositol 3-phosphate(2-) -> myo-inositol + hydrogenphosphate  (cytosol)
   Genes: HMPREF1387_RS09045

5. Myo-Inositol 4-Phosphatase, EC 3.1.3.25
   Water + 1D-myo-inositol 4-phosphate(2-) -> myo-inositol + hydrogenphosphate  (cytosol)
   Genes: HMPREF1387_RS09045

6. ATP:1-phosphatidyl-1D-myo-inositol-4-phosphate 5-phosphotransferase
   ATP + 1-phosphatidyl-1D-myo-inositol 4-phosphate(3-) <-> ADP + proton + phosphatidylinositol 4,5-bisphosphate  (cytosol)
   Genes: EQW00_RS06565

Subsystem: Inositol phosphate metabolism